One subsystem of AGORA2 Myroides odoratimimus CCUG 12700, a genome-scale metabolic model of Myroides odoratimimus CCUG 12700, version 2.01: 6 reactions and 6 genes.
Reactions are grouped by the subsystem they have in other AGORA2 strains.

reaction | equation | compartment | EC | gene rule | PMID
glutamate racemase | D-Glutamate <-> L-glutamate | cytoplasm | 5.1.1.3 | HMPREF9713_RS13480 | -
Glutamine Synthetase | ATP + L-glutamate + Ammonium -> ADP + L-glutamine + H+ + phosphate | cytoplasm | 6.3.1.2 | HMPREF9713_RS05555 | -
glutaminase | L-glutamine + H2O -> L-glutamate + Ammonium | cytoplasm | 1.4.1.13, 1.4.7.1, 3.5.1.2, 3.5.1.38, 4.3.3.6, 6.3.4.2, 6.3.5.2, 6.3.5.4, 6.3.5.5 | HMPREF9713_RS00390 or HMPREF9713_RS15445 | -
L-Glutamate:NADP+ oxidoreductase (transaminating) | 2 L-glutamate + NADP+ <-> 2-Oxoglutarate + L-glutamine + H+ + NADPH | cytoplasm | 1.4.1.13 | HMPREF9713_RS09480 and unknown gene | -
1-pyrroline-5-carboxylate dehydrogenase | 1-Pyrroline-5-carboxylate + 2 H2O + NAD+ -> L-glutamate + H+ + NADH | cytoplasm | 1.5.1.12 | HMPREF9713_RS12705 | -
1-pyrroline-5-carboxylate dehydrogenase | L-Glutamate 5-semialdehyde + H2O + NAD+ -> L-glutamate + 2 H+ + NADH | cytoplasm | 1.5.1.12 | HMPREF9713_RS12705 | -

Genes: HMPREF9713_RS05555, HMPREF9713_RS00390, HMPREF9713_RS15445, HMPREF9713_RS09480, HMPREF9713_RS13480, HMPREF9713_RS12705

Subsystem: Glutamate metabolism